Nonribosomal peptide structures - Campylobacter subantarcticus LMG 24377
KEGG pathway csf01054
Organism: Campylobacter subantarcticus LMG 24377 (Prokaryotes > Bacteria > Campylobacterota > Campylobacter)
Derived from the reference map by orthology, which does not show that the pathway is active here.
Class: Metabolism > Metabolism of terpenoids and polyketides

[Genes]
  CSUB8523_0870: aspartate racemase [K01779; EC 5.1.1.13]
